One subsystem of AGORA 1.03 Blautia producta DSM 2950, a genome-scale metabolic model of Blautia producta DSM 2950: 11 reactions and 15 genes.

reaction | equation | compartment | EC | gene rule | PMID
3-deoxy-D-arabino-heptulosonate 7-phosphate synthetase | D-Erythrose 4-phosphate + H2O + Phosphoenolpyruvate => 2-Dehydro-3-deoxy-D-arabino-heptonate 7-phosphate + phosphate | cytosol | 2.5.1.54 | g.29565.CDS.3862 and g.29565.CDS.4455 and unknown gene | -
3-dehydroquinate synthase | 2-Dehydro-3-deoxy-D-arabino-heptonate 7-phosphate => 3-Dehydroquinate + phosphate | cytosol | 4.2.3.4 | g.29565.CDS.2740 | -
3-dehydroquinate dehydratase, irreversible | 3-Dehydroquinate => 3-Dehydroshikimate + H2O | cytosol | 4.2.1.10 | g.29565.CDS.4243 or g.29565.CDS.3905 | -
shikimate dehydrogenase | 3-Dehydroshikimate + H+ + NADPH <=> NADP+ + Shikimate | cytosol | 1.1.1.25, 1.1.1.282 | g.29565.CDS.3755 | -
shikimate kinase | ATP + Shikimate => ADP + H+ + Shikimate 5-phosphate | cytosol | 2.7.1.71 | g.29565.CDS.4581 or g.29565.CDS.5105 | -
3-phosphoshikimate 1-carboxyvinyltransferase | Phosphoenolpyruvate + Shikimate 5-phosphate <=> 5-O-(1-Carboxyvinyl)-3-phosphoshikimate + phosphate | cytosol | 2.5.1.19 | g.29565.CDS.2068 | -
chorismate synthase | 5-O-(1-Carboxyvinyl)-3-phosphoshikimate => chorismate + phosphate | cytosol | 4.2.3.5 | g.29565.CDS.1751 | -
4-hydroxy-2-oxopentanoate aldolase | 4-Hydroxy-2-oxopentanoate => acetaldehyde + pyruvate | cytosol | 4.1.2, 4.1.2.n4, 4.1.3.39 | g.29565.CDS.3223 or g.29565.CDS.2749 | -
L-arogenate:2-oxoglutarate aminotransferase | L-Arogenate + Oxaloacetate <=> L-aspartate(1-) + Prephenate | cytosol | - | g.29565.CDS.5830 | -
prephenate dehydratase | H+ + Prephenate => CO2 + H2O + keto-phenylpyruvate | cytosol | 4.2.1.51, 4.2.1.91 | g.29565.CDS.3864 | -
Phenylalanine Transaminase | 2-Oxoglutarate + L-phenylalanine <=> L-glutamate(1-) + keto-phenylpyruvate | cytosol | 2.6.1.1, 2.6.1.5, 2.6.1.57 | g.29565.CDS.5830 or (g.29565.CDS.4822 and unknown gene) | -

Genes: g.29565.CDS.1751, g.29565.CDS.3862, g.29565.CDS.4455, g.29565.CDS.2740, g.29565.CDS.4243, g.29565.CDS.3905, g.29565.CDS.3223, g.29565.CDS.2749, g.29565.CDS.5830, g.29565.CDS.4822, g.29565.CDS.3864, g.29565.CDS.2068, g.29565.CDS.3755, g.29565.CDS.4581, g.29565.CDS.5105

Subsystem: Phenylalanine metabolism